Amino sugar and nucleotide sugar metabolism in Cutibacterium acnes SK137
Subsystem of 553199.9 (emmamglass/Bacterial_Pathogens_GENRE_Database), a genome-scale metabolic model of Cutibacterium acnes SK137. It holds 22 reactions and 35 genes.
The model file names no subsystems; reactions are grouped by the subsystem or pathway that their identifiers have in BiGG, VMH, KEGG or MetaCyc, so a group may be only a fragment of its pathway.
The model names genes by KEGG entries, such as psac:PSM36_0440. These are probably homologs, not this organism's own genes.

reaction | equation | compartment | EC | gene rule | PMID
[1,4-(N-Acetyl-beta-D-glucosaminyl)]n glycanohydrolase | H2O <-> N-Acetyl-D-glucosaminide | cytosol | 3.2.1.14 | psac:PSM36_0440 or gym:GYMC10_3764 or roc:HF520_08005 | -
[1,4-(N-Acetyl-beta-D-glucosaminyl)]n glycanohydrolase | H2O -> N-Acetyl-beta-D-glucosamine | cytosol | 3.2.1.14 | psac:PSM36_0440 or gym:GYMC10_3764 or roc:HF520_08005 | -
chitobiose N-acetylglucosaminohydrolase | Chitobiose + H2O <-> 2 N-Acetyl-beta-D-glucosamine | cytosol | 3.2.1.52 | kra:Krad_3733 or psei:GCE65_03260 or pac:PPA0066 or pav:TIA2EST22_08080 or gdj:Gdia_1396 or cpi:Cpin_0839 or pak:HMPREF0675_5228 | -
Protein-N(pai)-phosphohistidine:sugar N(pai)-phosphotransferase | N-Acetyl-beta-D-glucosamine + Protein N-pros-phosphohistidine <-> N-Acetyl-D-glucosamine 6-phosphate + Protein histidine | cytosol | 2.7.1.69 | pac:PPA0677 or pac:PPA0678 or pac:PPA0675 | -
N-Acetyl-D-glucosamine 6-phosphate 2-epimerase | N-Acetyl-D-glucosamine 6-phosphate <-> N-Acetylmannosamine 6-phosphate | cytosol | 5.1.3.9 | pra:PALO_09070 or pak:HMPREF0675_5062 | -
N-Acetylmuramate 6-Phosphate Hydro-Lyase (N-Acetyl-D-Glucosamine 6-Phosphate Forming) | 2-acetamido-3-O-[(1R)-1-carboxylatoethyl]-2-deoxy-6-O-phosphonato-beta-D-glucopyranose + H2O <-> D-Lactate + N-Acetyl-D-glucosamine 6-phosphate | cytosol | 4.2.1.126 | pak:HMPREF0675_4202 | -
N-Acetyl-D-glucosamine-6-phosphate amidohydrolase | H2O + N-Acetyl-D-glucosamine 6-phosphate <-> Acetate + D-Glucosamine phosphate | cytosol | 3.5.1.25 | pak:HMPREF0675_3527 or sgd:ELQ87_21365 | -
Chitin Amidohydrolase | Chitin + H2O <-> Chitosan + Acetate + H+ | cytosol | 3.5.1.41 | btk:BT9727_1808 or bcr:BCAH187_A1959 | -
Phosphoglucosamine Mutase | D-Glucosamine phosphate <-> D-Glucosamine1-phosphate | cytosol | 5.4.2.10 | pak:HMPREF0675_4859 | -
Glucosamine-1-Phosphate N-Acetyltransferase | Acetyl-CoA + D-Glucosamine1-phosphate -> CoA + H+ + N-Acetyl-D-glucosamine1-phosphate | cytosol | 2.3.1.157 | pac:PPA0530 | -
Udp-N-Acetylglucosamine Diphosphorylase | N-Acetyl-D-glucosamine1-phosphate + UTP <-> PPi + UDP-N-acetylglucosamine | cytosol | 2.7.7.23 | pac:PPA0530 or pak:HMPREF0675_3981 | -
UDP-N-acetyl-D-glucosamine:NAD+ 6-oxidoreductase | UDP-N-acetylglucosamine + H2O + 2 NAD <-> UDP-N-acetyl-D-glucosaminouronate + 2 NADH + 3 H+ | cytosol | 1.1.1.136 | pak:HMPREF0675_3159 | -
UDP-N-acetyl-D-glucosamine 2-epimerase | UDP-N-acetylglucosamine <-> UDP-N-acetyl-D-mannosamine | cytosol | 5.1.3.14 | pak:HMPREF0675_3162 | -
Phosphoenolpyruvate:Udp-N-Acetyl-D-Glucosamine 1-Carboxyvinyl-Transferase | UDP-N-acetylglucosamine + Phosphoenolpyruvate -> UDP-N-acetylglucosamine enolpyruvate + Phosphate | cytosol | 2.5.1.7 | pak:HMPREF0675_4289 | -
UDP-N-acetylmuramate:NADP+ oxidoreductase | UDP-MurNAc + NADP <-> UDP-N-acetylglucosamine enolpyruvate + NADPH + H+ | cytosol | 1.1.1.158, 1.3.1.98 | pac:PPA1894 | -
UDP-N-acetylmuramate:NADP+ oxidoreductase | UDP-MurNAc + NAD <-> NADH + H+ + UDP-N-acetylglucosamine enolpyruvate | cytosol | 1.1.1.158, 1.3.1.98 | pac:PPA1894 | -
Atp:D-Glucosamine 6-Phosphotransferase | GLUM + ATP <-> ADP + H+ + D-Glucosamine phosphate | cytosol | 2.7.1.1, 2.7.1.8 | pfre:RM25_0434 or paw:PAZ_c11920 | -
D-Glucosamine-6-Phosphate Aminohydrolase (Ketol Isomerizing) | H2O + D-Glucosamine phosphate <-> NH3 + 6-O-phosphonato-beta-D-fructofuranose | cytosol | 3.5.99.6 | pak:HMPREF0675_3519 | -
Protein-N(pai)-phosphohistidine:sugar N(pai)-phosphotransferase | N-Acetylmuramate + Protein N-pros-phosphohistidine <-> 2-acetamido-3-O-[(1R)-1-carboxylatoethyl]-2-deoxy-6-O-phosphonato-beta-D-glucopyranose + Protein histidine | cytosol | 2.7.1.69 | pac:PPA0679 or pak:HMPREF0675_3339 | -
beta-D-glucosaminide glucosaminohydrolase | H2O -> beta-D-Glucosamine | cytosol | 3.2.1.165 | cbae:COR50_19985 | -
rxn07474 | UDP-L-Ara4O + L-Glutamate <-> UDP-L-Ara4N + 2-Oxoglutarate | cytosol | 2.6.1.87, 2.6.1.92 | drs:DEHRE_13200 | -
alpha-L-arabinan arabinofuranohydrolase | H2O -> alpha-L-Arabinose | cytosol | 3.2.1.55 | pac:PPA2308 | -

Genes: pak:HMPREF0675_4859, psac:PSM36_0440, gym:GYMC10_3764, roc:HF520_08005, kra:Krad_3733, psei:GCE65_03260, pac:PPA0066, pav:TIA2EST22_08080, gdj:Gdia_1396, cpi:Cpin_0839, pak:HMPREF0675_5228, pac:PPA0679, pak:HMPREF0675_3339, btk:BT9727_1808, bcr:BCAH187_A1959, pak:HMPREF0675_3159, pak:HMPREF0675_3162, pra:PALO_09070, pak:HMPREF0675_5062, pac:PPA0677, pac:PPA0678, pac:PPA0675, pac:PPA1894, pac:PPA0530, pak:HMPREF0675_3981, cbae:COR50_19985, pfre:RM25_0434, paw:PAZ_c11920, pak:HMPREF0675_4289, pak:HMPREF0675_4202, drs:DEHRE_13200, pak:HMPREF0675_3527, sgd:ELQ87_21365, pac:PPA2308, pak:HMPREF0675_3519